lane122s000601_bin.4.o (franciscozorrilla/soil_auxo): genome-scale metabolic model of an organism or community that the file does not name
File lane122s000601_bin.4.o.xml in the GitHub repository franciscozorrilla/soil_auxo.
Description: This model was built with CarveMe version 1.5.1

The model has 1242 reactions, 940 metabolites and 408 genes. Metabolites by compartment: cytosol 620, periplasm 181, extracellular space 139.
The model file names no subsystems; reactions are grouped by the subsystem or pathway that their identifiers have in BiGG, VMH, KEGG or MetaCyc, so a group may be only a fragment of its pathway.

Subsystems (reactions, genes):
- Exchange and demand reactions: 134, 0
- Glycerophospholipid metabolism: 120, 14
- Transport, Inner Membrane: 117, 38
- Cofactor and Prosthetic Group Biosynthesis: 92, 52
- Transport, Outer Membrane Porin: 69, 2
- Nucleotide Salvage Pathway: 64, 38
- Transport: 53, 24
- Membrane Lipid Metabolism: 46, 11
- Cell Envelope Biosynthesis: 45, 20
- Alternate Carbon Metabolism: 38, 21
- Murein Recycling: 32, 16
- Transport, extracellular: 30, 12
- Purine and Pyrimidine Biosynthesis: 22, 14
- Inorganic Ion Transport and Metabolism: 20, 15
- Valine, leucine, and isoleucine metabolism: 18, 13
- Transport, Outer Membrane: 17, 10
- Arginine and proline metabolism: 16, 13
- Tyrosine, Tryptophan, and Phenylalanine Metabolism: 16, 11
- Fatty Acid Metabolism: 14, 1
- Histidine metabolism: 14, 8
- Cysteine Metabolism: 13, 9
- Lipids: 12, 6
- Threonine and Lysine Metabolism: 12, 12
- Aromatic Compound degradation: 12, 3
- Methionine Metabolism: 11, 8
- Murein Biosynthesis: 11, 8
- Nitrogen metabolism: 10, 6
- Glycolysis / Gluconeogenesis: 10, 9
- Amino acids and related molecules: 9, 3
- Reactions with no subsystem: 8, 2
- Oxidative Phosphorylation: 7, 13
- Cofactor and Prosthetic Group Metabolism: 7, 4
- Valine, leucine and isoleucine degradation: 7, 6
- Pyruvate metabolism: 6, 3
- Citric Acid Cycle: 6, 7
- Glycine and Serine Metabolism: 6, 3
- Fatty Acid Degradation: 5, 2
- Vitamins and Cofactor Biosynthesis: 5, 2
- Nucleotide Metabolism: 5, 3
- Folate Metabolism: 5, 4
- Lysine metabolism: 5, 1
- Amino Acid Metabolism: 4, 1
- Alanine and Aspartate Metabolism: 4, 6
- Methylglyoxal Metabolism: 4, 2
- Pentose phosphate pathway: 4, 1
- Fatty acid synthesis: 4, 3
- Energy Metabolism: 3, 3
- Fatty acid activation: 3, 1
- Central Metabolism: 3, 3
- PHAs Metabolism: 2, 0
- ROS Detoxification: 2, 3
- Cysteine and methionine metabolism: 2, 0
- Transport of unknown mechanism: 2, 0
- Glucan Metabolism: 2, 2
- Carbohydrates and related molecules: 2, 2
- Biomass and maintenance functions: 2, 2
- Thiamine metabolism: 2, 0
- Xylan Metabolism: 2, 1
- 2PG transport: 1, 0
- Ubiquinone and other terpenoid-quinone biosynthesis: 1, 0
- 3PG transport: 1, 0
- Cofactor and Prosthetic Group Biosynthesis, Thiamine Metabolism: 1, 0
- Fructose and mannose metabolism: 1, 0
- Energy Production and Conversion: 1, 0
- Nucleotides: 1, 1
- Coenzymes and prosthetic groups: 1, 1
- Glycerolipid metabolism: 1, 2
- beta-Alanine metabolism: 1, 0
- Cofactor and Prosthetic Group Biosynthesis, Pantothenate and CoA Biosynthesis: 1, 0
- Starch and sucrose metabolism: 1, 1
- Heavy Metal Tolerance: 1, 0
- Cellulose Metabolism: 1, 1
- Pyrimidine metabolism: 1, 1
- Lysine biosynthesis: 1, 1
- Glyoxylate Metabolism: 1, 0
- Inositol Metabolism: 1, 2
- Iron uptake and metabolism: 1, 0
- Glutamate metabolism: 1, 1
- Photorespiration/Glyoxylate Degredation: 1, 0
- Glutathione metabolism: 1, 1
- Hydrogen production: 1, 0
- Butanoate metabolism: 1, 1
- Cholesterol metabolism: 1, 0
- Terpenoid backbone biosynthesis: 1, 1
- Sulfite metabolism: 1, 0
- Fatty acid elongation: 1, 2
- Channel-type facilitator: 1, 2
- Laminarine Metabolism: 1, 1
- Anaplerotic Reactions: 1, 1
- Cofactor and Prosthetic Group Biosynthesis, Terpenoid backbone biosynthesis: 1, 0
- Inositol phosphate metabolism: 1, 0
- Alanine, aspartate and glutamate metabolism: 1, 0
- NAD Metabolism: 1, 1
- Vitamin B6 metabolism: 1, 0
- Sulfur metabolism: 1, 0
- Aromatic Compounds Degradation, Homogentisate pathway: 1, 0
- Calvin cycle/Pentose phosphate pathway: 1, 0
- Purine metabolism (De novo): 1, 0
- Secondary transporters: 1, 1
- Oxidoreduction of electron transfer metabolites: 1, 0
- Phosphate and sulfur: 1, 2
- Transport, solvent extrusion: 1, 0
- Tryptophan metabolism: 1, 1
- Nucleotides and nucleic acids: 1, 1

Biomass reaction Biomass reaction: 0.000223 10-Formyltetrahydrofolate + 0.513689 L-Alanine + 0.000223 S-Adenosyl-L-methionine + 0.295792 L-Arginine + 0.241055 L-Asparagine + 0.241055 L-Aspartate + 54.1248 ATP + 0.005205 Calcium + 0.005205 Chloride + 0.000576 Coenzyme A + 0.0001 Co2+ + 0.133508 CTP + 0.000709 Copper + 0.09158 L-Cysteine + 0.026166 DATP + 0.027017 DCTP + 0.027017 DGTP + 0.026166 DTTP + 0.000223 Flavin adenine dinucleotide oxidized + 0.006715 Fe2+ + 0.007808 Iron (Fe3+) + 0.26316 L-Glutamine + 0.26316 L-Glutamate + 0.612638 Glycine + 0.215096 GTP + 48.6015 H2O + 0.094738 L-Histidine + 0.290529 L-Isoleucine + 0.195193 Potassium + 0.450531 L-Leucine + 0.343161 L-Lysine + 0.153686 L-Methionine + 0.008675 Magnesium + 0.000223 5,10-Methylenetetrahydrofolate + 0.000691 Manganese + 0.0001 Menaquinol 8 + 0.001831 Nicotinamide adenine dinucleotide + 0.000447 Nicotinamide adenine dinucleotide phosphate + 0.185265 L-Phenylalanine + 0.221055 L-Proline + 0.000223 Pyridoxal 5'-phosphate + 0.000223 Riboflavin C17H20N4O6 + 0.215792 L-Serine + 0.004338 Sulfate + 0.000223 5,6,7,8-Tetrahydrofolate + 0.000223 Thiamine diphosphate + 0.253687 L-Threonine + 0.056843 L-Tryptophan + 0.137896 L-Tyrosine + 0.1 Undecaprenyl-diphospho-N-acetylmuramoyl-(N-acetylglucosamine)-L-ala-D-glu-meso-2,6-diaminopimeloyl-D-ala-D-ala + 0.144104 UTP + 0.423162 L-Valine + 0.000341 Zinc => 53.95 ADP + 53.95 H+ + 53.9457 Phosphate + 0.773903 Diphosphate